Pathway: Biosynthesis of secondary metabolites - Cellulosilyticum sp. WCF-2 (part 2 of 2)
KEGG pathway cew01110
Organism: Cellulosilyticum sp. WCF-2 (Prokaryotes > Bacteria > Clostridia > Cellulosilyticum)
Projected from a reference pathway through KEGG orthologs, so not all of it need apply to this organism.

[Further reactions]
* D-Mannose 1-phosphate <=> GDP-mannose. GTP + D-Mannose 1-phosphate <=> Diphosphate + GDP-mannose (R00885, EC 2.7.7.13). Catalysed by mannose-1-phosphate guanylyltransferase: EKH84_00485.
* Anthraniloyl-CoA <=> 2-Methylquinolin-4-ol. Anthraniloyl-CoA + 2 Malonyl-CoA <=> 2-Methylquinolin-4-ol + 3 CO2 + 3 CoA (R12049, EC 2.3.1.-). Catalysed by acyl carrier protein: acpP (EKH84_14235), acpP (EKH84_18235).
* Indoleglycerol phosphate <=> Indole. Indoleglycerol phosphate <=> Indole + D-Glyceraldehyde 3-phosphate (R02340, EC 4.2.1.20). Catalysed by tryptophan synthase alpha chain: EKH84_06915; tryptophan synthase beta chain: trpB.
* L-Methionine <=> S-Adenosyl-L-methionine. Orthophosphate + Diphosphate + S-Adenosyl-L-methionine <=> ATP + L-Methionine + H2O (R00177, EC 2.5.1.6). Catalysed by S-adenosylmethionine synthetase: EKH84_21555.
* Acetyl-CoA + Oxaloacetate <=> Citrate. Citrate + CoA <=> Acetyl-CoA + H2O + Oxaloacetate (R00351, EC 2.3.3.1, 2.3.3.3, 2.3.3.5). Catalysed by citrate synthase: EKH84_11295; citrate (Re)-synthase: EKH84_09195.
* Citrate <=> cis-Aconitate. Citrate <=> cis-Aconitate + H2O (R01325, EC 4.2.1.3). Catalysed by aconitate hydratase: EKH84_00220.
* cis-Aconitate <=> Isocitrate. Isocitrate <=> cis-Aconitate + H2O (R01900, EC 4.2.1.3). Catalysed by aconitate hydratase: EKH84_00220.
* L-Arogenate <=> L-Phenylalanine. L-Arogenate <=> L-Phenylalanine + H2O + CO2 (R00691, EC 4.2.1.51). Catalysed by chorismate mutase / prephenate dehydratase: pheA.
* L-Glutamate + L-Cysteine => gamma-L-Glutamyl-L-cysteine. ATP + L-Glutamate + L-Cysteine <=> ADP + Orthophosphate + gamma-L-Glutamyl-L-cysteine (R00894, EC 6.3.2.2). Catalysed by glutamate---cysteine ligase: gshAB (EKH84_07725).
* trans,trans-Farnesyl diphosphate <=> di-trans,poly-cis-Undecaprenyl diphosphate. trans,trans-Farnesyl diphosphate + 8 Isopentenyl diphosphate <=> di-trans,poly-cis-Undecaprenyl diphosphate + 8 Diphosphate (R06447, EC 2.5.1.31). Catalysed by undecaprenyl diphosphate synthase: EKH84_14730, uppS (EKH84_19245).
* Acyl-carrier protein + Malonyl-CoA <=> Malonyl-[acyl-carrier protein]. Malonyl-CoA + Acyl-carrier protein <=> CoA + Malonyl-[acyl-carrier protein] (R01626, EC 2.3.1.39). Catalysed by [acyl-carrier-protein] S-malonyltransferase: fabD (EKH84_18225).
* Acetyl-CoA <=> Malonyl-CoA. ATP + Acetyl-CoA + HCO3- <=> ADP + Orthophosphate + Malonyl-CoA (R00742, EC 6.4.1.2). Catalysed by acetyl-CoA carboxylase, biotin carboxylase subunit: EKH84_18200; acetyl-CoA carboxylase carboxyl transferase subunit alpha: EKH84_18190; acetyl-CoA carboxylase carboxyl transferase subunit beta: EKH84_18195; acetyl-CoA carboxylase biotin carboxyl carrier protein: accB (EKH84_18210).
* Acetaldehyde <=> Acetate. Acetaldehyde + NAD+ + H2O <=> Acetate + NADH + H+ (R00710, EC 1.2.1.3). Catalysed by aldehyde dehydrogenase (NAD+): EKH84_13050.
* cis-beta-D-Glucosyl-2-hydroxycinnamate <=> cis-2-Hydroxycinnamate. cis-beta-D-Glucosyl-2-hydroxycinnamate + H2O <=> cis-2-Hydroxycinnamate + D-Glucose (R04998, EC 3.2.1.21). Catalysed by beta-glucosidase: EKH84_06090, EKH84_06115, EKH84_06750, EKH84_10725; beta-glucosidase: EKH84_18740.
* Malonyl-CoA <=> Dodecanoyl-[acyl-carrier protein]. Malonyl-CoA + Acetyl-CoA <=> Dodecanoyl-[acyl-carrier protein] (R11671). Catalysed by 3-oxoacyl-[acyl-carrier protein] reductase: fabG (EKH84_18220), EKH84_21100; [acyl-carrier-protein] S-malonyltransferase: fabD.
* L-Aspartate <=> Oxaloacetate. L-Aspartate + 2-Oxoglutarate <=> Oxaloacetate + L-Glutamate (R00355, EC 2.6.1.1). Catalysed by aspartate aminotransferase: EKH84_20675.
* Oxaloacetate <=> Phosphoenolpyruvate. ATP + Oxaloacetate <=> ADP + Phosphoenolpyruvate + CO2 (R00341, EC 4.1.1.49). Catalysed by phosphoenolpyruvate carboxykinase (ATP): EKH84_06420.
* Glycerone phosphate <=> sn-Glycerol 1-phosphate. sn-Glycerol 1-phosphate + NAD+ <=> Glycerone phosphate + NADH + H+ (R05679, EC 1.1.1.261). Catalysed by glycerol-1-phosphate dehydrogenase [NAD(P)+]: EKH84_16340.
* Glycerone phosphate <=> sn-Glycerol 1-phosphate. sn-Glycerol 1-phosphate + NADP+ <=> Glycerone phosphate + NADPH + H+ (R05680, EC 1.1.1.261). Catalysed by glycerol-1-phosphate dehydrogenase [NAD(P)+]: EKH84_16340.
* Pyruvate <=> Phosphoenolpyruvate. ATP + Pyruvate <=> ADP + Phosphoenolpyruvate (R00200, EC 2.7.1.40). Catalysed by pyruvate kinase: pyk (EKH84_07805), pyk (EKH84_13945), pyk (EKH84_15835).
* Pyruvate <=> Acetyl-CoA. 2 Reduced ferredoxin + Acetyl-CoA + CO2 + 2 H+ <=> 2 Oxidized ferredoxin + Pyruvate + CoA (R01196, EC 1.2.7.1). Catalysed by pyruvate ferredoxin oxidoreductase alpha subunit: porA (EKH84_02300); pyruvate ferredoxin oxidoreductase beta subunit: EKH84_02295; pyruvate ferredoxin oxidoreductase delta subunit: EKH84_02305; pyruvate ferredoxin oxidoreductase gamma subunit: EKH84_02310; pyruvate-ferredoxin/flavodoxin oxidoreductase: nifJ (EKH84_07730), nifJ (EKH84_07740), nifJ (EKH84_12255).
* 4-Coumarate <=> 4-Hydroxystyrene. 4-Coumarate <=> 4-Hydroxystyrene + CO2 (R02952, EC 4.1.1.102). Catalysed by flavin prenyltransferase: EKH84_15160.
* L-Tyrosine <=> 3-(4-Hydroxyphenyl)pyruvate. L-Tyrosine + 2-Oxoglutarate <=> 3-(4-Hydroxyphenyl)pyruvate + L-Glutamate (R00734, EC 2.6.1.1, 2.6.1.9). Catalysed by histidinol-phosphate aminotransferase: hisC; aspartate aminotransferase: EKH84_20675.
* Dimethylallyl diphosphate <=> tRNA containing 6-isopentenyladenosine. Dimethylallyl diphosphate + tRNA adenine <=> Diphosphate + tRNA containing 6-isopentenyladenosine (R01122, EC 2.5.1.75). Catalysed by tRNA dimethylallyltransferase: miaA (EKH84_13900).
* Dimethylallyl diphosphate <=> 1-Hydroxy-2-methyl-2-butenyl 4-diphosphate. Dimethylallyl diphosphate + 2 Oxidized ferredoxin + H2O <=> 1-Hydroxy-2-methyl-2-butenyl 4-diphosphate + 2 Reduced ferredoxin + 2 H+ (R08210, EC 1.17.7.4). Catalysed by 4-hydroxy-3-methylbut-2-en-1-yl diphosphate reductase: ispH.
* Menaquinone <=> Menaquinol. Menaquinone + H+ + NADH <=> Menaquinol + NAD+ (R02964, EC 1.6.5.2). Catalysed by NAD(P)H dehydrogenase (quinone): EKH84_06220.
* Phylloquinol <=> Phylloquinone. Phylloquinone + NADH + H+ <=> Phylloquinol + NAD+ (R03816, EC 1.6.5.2). Catalysed by NAD(P)H dehydrogenase (quinone): EKH84_06220.
* L-Glutamate <=> 2-Oxoglutarate. 2 L-Glutamate + NADP+ <=> L-Glutamine + 2-Oxoglutarate + NADPH + H+ (R00114, EC 1.4.1.13). Catalysed by glutamate synthase (NADPH) large chain: gltB (EKH84_02735); glutamate synthase (NADPH) small chain: EKH84_02730, EKH84_03810, gltA (EKH84_06380).
* L-Glutamate <=> L-Glutamyl 5-phosphate. ATP + L-Glutamate <=> ADP + L-Glutamyl 5-phosphate (R00239, EC 2.7.2.11). Catalysed by glutamate 5-kinase: proB (EKH84_14535).
* L-Glutamate <=> N-Acetyl-L-glutamate. Acetyl-CoA + L-Glutamate <=> CoA + N-Acetyl-L-glutamate (R00259, EC 2.3.1.1). Catalysed by glutamate N-acetyltransferase / amino-acid N-acetyltransferase: argJ (EKH84_09540).
* N-Acetyl-L-glutamate <=> N-Acetyl-L-glutamate 5-phosphate. ATP + N-Acetyl-L-glutamate <=> ADP + N-Acetyl-L-glutamate 5-phosphate (R02649, EC 2.7.2.8). Catalysed by acetylglutamate kinase: argB (EKH84_09545).
* Heme <=> Biliverdin-IX-delta. Heme + 3 Reduced acceptor + 3 Oxygen <=> Biliverdin-IX-delta + CO + Fe2+ + 3 Acceptor + 3 H2O (R11816, EC 1.14.99.58). Catalysed by heme oxygenase (biliverdin-IX-beta and delta-forming): EKH84_05430.
* 3-Phospho-D-glycerate <=> 3-Phospho-D-glyceroyl phosphate. ATP + 3-Phospho-D-glycerate <=> ADP + 3-Phospho-D-glyceroyl phosphate (R01512, EC 2.7.2.3). Catalysed by phosphoglycerate kinase: EKH84_16935.
* 3-Phospho-D-glycerate <=> 3-Phosphonooxypyruvate. 3-Phospho-D-glycerate + NAD+ <=> 3-Phosphonooxypyruvate + NADH + H+ (R01513, EC 1.1.1.95). Catalysed by D-3-phosphoglycerate dehydrogenase / 2-oxoglutarate reductase: EKH84_12585.
* L-Serine <=> Pyruvate. L-Serine <=> Pyruvate + Ammonia (R00220, EC 4.3.1.17, 4.3.1.19). Catalysed by L-serine dehydratase: sdaAB (EKH84_11605), sdaAA (EKH84_11610), sdaAB (EKH84_16120), sdaAA (EKH84_16125); threonine dehydratase: EKH84_08935.
* L-Serine <=> O-Phospho-L-serine. O-Phospho-L-serine + H2O <=> L-Serine + Orthophosphate (R00582, EC 3.1.3.3). Catalysed by phosphoserine phosphatase: EKH84_01090.
* O-Phospho-L-serine <=> 3-Phosphonooxypyruvate. O-Phospho-L-serine + 2-Oxoglutarate <=> 3-Phosphonooxypyruvate + L-Glutamate (R04173, EC 2.6.1.52). Catalysed by phosphoserine aminotransferase: serC (EKH84_12580).
* L-Cystathionine <=> L-Homocysteine. L-Cystathionine + H2O <=> L-Homocysteine + Ammonia + Pyruvate (R01286, EC 4.4.1.13). Catalysed by cysteine-S-conjugate beta-lyase: EKH84_02350; cysteine-S-conjugate beta-lyase: EKH84_05635.
* L-Homocysteine <=> L-Methionine. 5-Methyltetrahydrofolate + L-Homocysteine <=> Tetrahydrofolate + L-Methionine (R00946, EC 2.1.1.13). Catalysed by 5-methyltetrahydrofolate--homocysteine methyltransferase: metH (EKH84_16320).
* 2-(2'-Methylthio)ethylmalic acid <=> 3-(2'-Methylthio)ethylmalic acid (R08620, EC 4.2.1.170). Catalysed by 3-isopropylmalate/(R)-2-methylmalate dehydratase large subunit: leuC.
* 2-Oxo-5-methylthiopentanoic acid <=> Homomethionine. 2-Oxo-5-methylthiopentanoic acid + L-Amino acid <=> Homomethionine + 2-Oxo acid (R08622, EC 2.6.1.-). Catalysed by branched-chain amino acid aminotransferase: ilvE.
* D-Glycerate <=> 2-Phospho-D-glycerate. D-Glycerate + ATP <=> 2-Phospho-D-glycerate + ADP (R08572, EC 2.7.1.165). Catalysed by glycerate 2-kinase: EKH84_04620.
* 2-Phospho-D-glycerate <=> Phosphoenolpyruvate. 2-Phospho-D-glycerate <=> Phosphoenolpyruvate + H2O (R00658, EC 4.2.1.11). Catalysed by enolase 1/2/3: eno (EKH84_16910).
* 2-Phospho-D-glycerate <=> 3-Phospho-D-glycerate (R01518, EC 5.4.2.12). Catalysed by 2,3-bisphosphoglycerate-independent phosphoglycerate mutase: EKH84_16925; 2,3-bisphosphoglycerate-independent phosphoglycerate mutase: EKH84_10595.
* Ammonia <=> L-Glutamine. L-Glutamine + H2O <=> L-Glutamate + Ammonia (R00256, EC 6.3.5.5). Catalysed by carbamoyl-phosphate synthase large subunit: carB; carbamoyl-phosphate synthase small subunit: carA.
* L-Proline <=> (S)-1-Pyrroline-5-carboxylate. L-Proline + NAD+ <=> (S)-1-Pyrroline-5-carboxylate + NADH + H+ (R01248, EC 1.5.1.2). Catalysed by pyrroline-5-carboxylate reductase: proC (EKH84_10550).
* L-Proline <=> (S)-1-Pyrroline-5-carboxylate. L-Proline + NADP+ <=> (S)-1-Pyrroline-5-carboxylate + NADPH + H+ (R01251, EC 1.5.1.2). Catalysed by pyrroline-5-carboxylate reductase: proC.
* ATP + Glycerol <=> ADP + sn-Glycerol 3-phosphate (R00847, EC 2.7.1.30). Catalysed by glycerol kinase: glpK (EKH84_05655).
* Links D-Glyceraldehyde and D-Glycerate. D-Glyceraldehyde + NAD+ + H2O <=> D-Glycerate + NADH + H+ (R01752, EC 1.2.1.3). Catalysed by aldehyde dehydrogenase (NAD+): EKH84_13050.
* Phosphatidate <=> CDP-diacylglycerol. CTP + Phosphatidate <=> Diphosphate + CDP-diacylglycerol (R01799, EC 2.7.7.41). Catalysed by phosphatidate cytidylyltransferase: EKH84_14725.
* Phosphatidate <=> 1-Acyl-sn-glycerol 3-phosphate. Phosphatidate + CoA <=> 1-Acyl-sn-glycerol 3-phosphate + Acyl-CoA (R02241, EC 2.3.1.51). Catalysed by 1-acyl-sn-glycerol-3-phosphate acyltransferase: EKH84_13000, EKH84_13805, EKH84_21740.
* ADP <=> ATP. ATP + NDP <=> ADP + Nucleoside triphosphate (R00331, EC 2.7.4.6). Catalysed by nucleoside-diphosphate kinase: EKH84_05455.
* L-Glutamate 5-semialdehyde <=> L-Glutamyl 5-phosphate. L-Glutamate 5-semialdehyde + Orthophosphate + NADP+ <=> L-Glutamyl 5-phosphate + NADPH + H+ (R03313, EC 1.2.1.41). Catalysed by glutamate-5-semialdehyde dehydrogenase: EKH84_17815.
* N-Acetyl-L-glutamate 5-semialdehyde <=> N-Acetyl-L-glutamate 5-phosphate. N-Acetyl-L-glutamate 5-semialdehyde + Orthophosphate + NADP+ <=> N-Acetyl-L-glutamate 5-phosphate + NADPH + H+ (R03443, EC 1.2.1.38). Catalysed by N-acetyl-gamma-glutamyl-phosphate reductase: argC (EKH84_00640).
* S-Adenosylmethioninamine + Putrescine <=> Spermidine. S-Adenosylmethioninamine + Putrescine <=> 5'-Methylthioadenosine + Spermidine (R01920, EC 2.5.1.16). Catalysed by spermidine synthase: EKH84_05695, speE (EKH84_09505), speE (EKH84_10300).
* sn-Glycerol 3-phosphate <=> Glycerone phosphate. sn-Glycerol 3-phosphate + NAD+ <=> Glycerone phosphate + NADH + H+ (R00842, EC 1.1.1.94). Catalysed by glycerol-3-phosphate dehydrogenase (NAD(P)+): EKH84_14125.
* sn-Glycerol 3-phosphate <=> Glycerone phosphate. sn-Glycerol 3-phosphate + NADP+ <=> Glycerone phosphate + NADPH + H+ (R00844, EC 1.1.1.94). Catalysed by glycerol-3-phosphate dehydrogenase (NAD(P)+): EKH84_14125.
* sn-Glycerol 3-phosphate <=> 1-Acyl-sn-glycerol 3-phosphate. Acyl phosphate + sn-Glycerol 3-phosphate <=> 1-Acyl-sn-glycerol 3-phosphate + Orthophosphate (R12241, EC 2.3.1.275). Catalysed by acyl phosphate:glycerol-3-phosphate acyltransferase: EKH84_12075, plsY (EKH84_14130).
* D-Ribulose 5-phosphate <=> D-Xylulose 5-phosphate (R01529, EC 5.1.3.1). Catalysed by ribulose-phosphate 3-epimerase: EKH84_11370.
* D-Fructose 6-phosphate <=> D-Fructose 1,6-bisphosphate. ATP + D-Fructose 6-phosphate <=> ADP + D-Fructose 1,6-bisphosphate (R00756, EC 2.7.1.11). Catalysed by 6-phosphofructokinase 1: pfkA (EKH84_15840); ATP-dependent phosphofructokinase / diphosphate-dependent phosphofructokinase: EKH84_15875.
* D-Fructose 1,6-bisphosphate <=> Glycerone phosphate + D-Glyceraldehyde 3-phosphate (R01068, EC 4.1.2.13). Catalysed by fructose-bisphosphate aldolase, class II: fba (EKH84_09870).
* D-Glyceraldehyde 3-phosphate <=> Glycerone phosphate (R01015, EC 5.3.1.1). Catalysed by triosephosphate isomerase (TIM): EKH84_16930.
* D-Glyceraldehyde 3-phosphate <=> 3-Phospho-D-glyceroyl phosphate. D-Glyceraldehyde 3-phosphate + Orthophosphate + NAD+ <=> 3-Phospho-D-glyceroyl phosphate + NADH + H+ (R01061, EC 1.2.1.12). Catalysed by glyceraldehyde 3-phosphate dehydrogenase (phosphorylating): gap (EKH84_16940).
* D-Glyceraldehyde 3-phosphate + D-Fructose 6-phosphate <=> D-Erythrose 4-phosphate + D-Xylulose 5-phosphate. D-Fructose 6-phosphate + D-Glyceraldehyde 3-phosphate <=> D-Erythrose 4-phosphate + D-Xylulose 5-phosphate (R01067, EC 2.2.1.1). Catalysed by transketolase: tkt (EKH84_06145), tkt (EKH84_20980).
* D-Glyceraldehyde 3-phosphate + Sedoheptulose 7-phosphate <=> D-Xylulose 5-phosphate + D-Ribose 5-phosphate. Sedoheptulose 7-phosphate + D-Glyceraldehyde 3-phosphate <=> D-Ribose 5-phosphate + D-Xylulose 5-phosphate (R01641, EC 2.2.1.1). Catalysed by transketolase: tkt.
* D-Ribose 5-phosphate <=> 5-Phospho-alpha-D-ribose 1-diphosphate. ATP + D-Ribose 5-phosphate <=> AMP + 5-Phospho-alpha-D-ribose 1-diphosphate (R01049, EC 2.7.6.1). Catalysed by ribose-phosphate pyrophosphokinase: EKH84_08250, EKH84_10255.
* D-Ribose 5-phosphate <=> D-Ribulose 5-phosphate (R01056, EC 5.3.1.6). Catalysed by ribose 5-phosphate isomerase B: rpiB (EKH84_00195).
* D-Glyceraldehyde 3-phosphate + Sedoheptulose 7-phosphate <=> D-Erythrose 4-phosphate + D-Fructose 6-phosphate. Sedoheptulose 7-phosphate + D-Glyceraldehyde 3-phosphate <=> D-Erythrose 4-phosphate + D-Fructose 6-phosphate (R08575, EC 2.2.1.2). Catalysed by transaldolase: fsa (EKH84_06140).
* D-Fructose 6-phosphate <=> D-Fructose 1,6-bisphosphate. D-Fructose 1,6-bisphosphate + H2O <=> D-Fructose 6-phosphate + Orthophosphate (R00762, EC 3.1.3.11). Catalysed by fructose-1,6-bisphosphatase III: EKH84_17880.
* D-Fructose 6-phosphate <=> D-Fructose 1,6-bisphosphate. Diphosphate + D-Fructose 6-phosphate <=> Orthophosphate + D-Fructose 1,6-bisphosphate (R00764, EC 2.7.1.90). Catalysed by ATP-dependent phosphofructokinase / diphosphate-dependent phosphofructokinase: EKH84_15875.
* L-2-Aminoadipate <=> 2-Oxoadipate. L-2-Aminoadipate + 2-Oxoglutarate <=> 2-Oxoadipate + L-Glutamate (R01939, EC 2.6.1.39). Catalysed by 2-aminoadipate transaminase: EKH84_09895.
* Indole <=> L-Tryptophan. L-Serine + Indole <=> L-Tryptophan + H2O (R00674, EC 4.2.1.20). Catalysed by tryptophan synthase alpha chain: EKH84_06915; tryptophan synthase beta chain: trpB.
* S-Adenosyl-L-methionine <=> S-Adenosylmethioninamine. S-Adenosyl-L-methionine + H+ <=> S-Adenosylmethioninamine + CO2 (R00178, EC 4.1.1.50). Catalysed by S-adenosylmethionine decarboxylase: speD (EKH84_09510).
* meso-2,6-Diaminoheptanedioate <=> L-2-Amino-6-oxoheptanedioate. meso-2,6-Diaminoheptanedioate + NADP+ + H2O <=> L-2-Amino-6-oxoheptanedioate + Ammonia + NADPH + H+ (R02755, EC 1.4.1.16). Catalysed by diaminopimelate dehydrogenase: EKH84_16090.
* Urea <=> Urea-1-carboxylate. ATP + Urea + HCO3- <=> ADP + Orthophosphate + Urea-1-carboxylate (R00774, EC 6.3.4.6). Catalysed by urea/guanidine carboxylase: EKH84_04090, uca (EKH84_05370).
* Urea-1-carboxylate <=> CO2. Urea-1-carboxylate + H2O <=> 2 CO2 + 2 Ammonia (R00005, EC 3.5.1.54). Catalysed by allophanate hydrolase: EKH84_05375.
* L-Arginine <=> Agmatine. L-Arginine <=> Agmatine + CO2 (R00566, EC 4.1.1.19). Catalysed by arginine decarboxylase: EKH84_10295.
* Agmatine <=> Putrescine. Agmatine + H2O <=> Putrescine + Urea (R01157, EC 3.5.3.11). Catalysed by agmatinase: speB (EKH84_09500).
* Agmatine <=> N1-[(S)-3-amino-3-carboxypropyl]agmatine. N1-[(S)-3-amino-3-carboxypropyl]agmatine + NADP+ + H2O <=> Agmatine + L-Aspartate 4-semialdehyde + NADPH + H+ (R13291, EC 1.5.1.55). Catalysed by carboxyaminopropylagmatine dehydrogenase: EKH84_10305.
* N1-[(S)-3-amino-3-carboxypropyl]agmatine <=> N1-(3-Aminopropyl)agmatine. N1-[(S)-3-amino-3-carboxypropyl]agmatine <=> N1-(3-Aminopropyl)agmatine + CO2 (R13284, EC 4.1.1.127). Catalysed by carboxyaminopropylagmatine decarboxylase: nspC (EKH84_10310).
* Prephenate <=> 3-(4-Hydroxyphenyl)pyruvate. Prephenate + NAD+ <=> 3-(4-Hydroxyphenyl)pyruvate + CO2 + NADH + H+ (R01728, EC 1.3.1.12). Catalysed by prephenate dehydrogenase: EKH84_15885.
* Isocitrate <=> 2-Oxoglutarate. Isocitrate + NAD+ <=> 2-Oxoglutarate + CO2 + NADH + H+ (R00709, EC 1.1.1.41). Catalysed by isocitrate dehydrogenase (NAD+): EKH84_09200.
* (S)-Malate <=> Fumarate. (S)-Malate <=> Fumarate + H2O (R01082, EC 4.2.1.2). Catalysed by fumarate hydratase subunit alpha: EKH84_07005; fumarate hydratase subunit beta: EKH84_07010.
* D-Glucose 1-phosphate <=> alpha-D-Glucose 6-phosphate (R00959, EC 5.4.2.2). Catalysed by phosphoglucomutase: EKH84_01845.
* alpha-D-Glucose 6-phosphate <=> beta-D-Glucose 6-phosphate (R02739, EC 5.3.1.9). Catalysed by glucose-6-phosphate isomerase: EKH84_08005.
* alpha-D-Glucose 6-phosphate <=> beta-D-Fructose 6-phosphate (R02740, EC 5.3.1.9). Catalysed by glucose-6-phosphate isomerase: EKH84_08005.
* alpha-D-Glucose 6-phosphate <=> D-Fructose 6-phosphate (R13199, EC 5.3.1.9). Catalysed by glucose-6-phosphate isomerase: EKH84_08005.
* D-Glucose 1-phosphate <=> D-Glucose 6-phosphate (R08639, EC 5.4.2.2). Catalysed by phosphoglucomutase: EKH84_01845.
* D-Glucose 6-phosphate <=> D-Glucose. ATP + D-Glucose <=> ADP + D-Glucose 6-phosphate (R00299, EC 2.7.1.2). Catalysed by glucokinase: EKH84_10770.
* D-Glucose 6-phosphate <=> D-Fructose 6-phosphate (R00771, EC 5.3.1.9). Catalysed by glucose-6-phosphate isomerase: EKH84_08005.
* Starch <=> D-Glucose 1-phosphate. Starch + Orthophosphate <=> Amylose + D-Glucose 1-phosphate (R02111, EC 2.4.1.1). Catalysed by glycogen phosphorylase: EKH84_00175, EKH84_00575; 4-alpha-glucanotransferase: malQ (EKH84_00580); pullulanase: pulA (EKH84_11465), pulA (EKH84_17610).
* Starch <=> Maltose + Dextrin. Starch <=> Dextrin + Maltose (R02112, EC 3.2.1.1, 3.2.1.133). Catalysed by alpha-amylase: EKH84_03635, EKH84_08550, EKH84_17750; cyclomaltodextrinase / maltogenic alpha-amylase / neopullulanase: EKH84_00645, EKH84_04850, EKH84_11800, EKH84_17780.
* Maltodextrin <=> Maltose. Maltodextrin + H2O <=> Maltose (R11262, EC 3.2.1.1, 3.2.1.133). Catalysed by alpha-amylase: EKH84_03635, EKH84_08550, EKH84_17750; cyclomaltodextrinase / maltogenic alpha-amylase / neopullulanase: EKH84_00645, EKH84_04850, EKH84_11800, EKH84_17780.
* alpha,alpha-Trehalose <=> D-Glucose. alpha,alpha-Trehalose + Orthophosphate <=> D-Glucose + beta-D-Glucose 1-phosphate (R02727, EC 2.4.1.64). Catalysed by alpha,alpha-trehalose phosphorylase: EKH84_03895.
* L-Homoserine <=> O-Succinyl-L-homoserine. Succinyl-CoA + L-Homoserine <=> CoA + O-Succinyl-L-homoserine (R01777, EC 2.3.1.46). Catalysed by homoserine O-succinyltransferase/O-acetyltransferase: metA (EKH84_17335), metA (EKH84_20830).
* L-Threonine <=> Glycine. L-Threonine <=> Glycine + Acetaldehyde (R00751, EC 4.1.2.48). Catalysed by threonine aldolase: EKH84_18465.
* L-Threonine <=> 2-Oxobutanoate. L-Threonine <=> 2-Oxobutanoate + Ammonia (R00996, EC 4.3.1.19). Catalysed by threonine dehydratase: EKH84_08935.
* Penicillin <=> Penicilloic acid. Penicillin + H2O <=> Penicilloic acid (R06363, EC 3.5.2.6). Catalysed by beta-lactamase class A: EKH84_03325.
* Aminofructose 6-phosphate <=> Iminoerythrose 4-phosphate. Aminofructose 6-phosphate + D-Ribose 5-phosphate <=> Iminoerythrose 4-phosphate + Sedoheptulose 7-phosphate (R06590, EC 2.2.1.1). Catalysed by transketolase: tkt.
* AMP <=> ADP. ATP + AMP <=> 2 ADP (R00127, EC 2.7.4.3). Catalysed by adenylate kinase: EKH84_21190.
* IMP <=> 1-(5'-Phosphoribosyl)-5-formamido-4-imidazolecarboxamide. IMP + H2O <=> 1-(5'-Phosphoribosyl)-5-formamido-4-imidazolecarboxamide (R01127, EC 3.5.4.10). Catalysed by phosphoribosylaminoimidazolecarboxamide formyltransferase / IMP cyclohydrolase: EKH84_18945; IMP cyclohydrolase: EKH84_18950.
* IMP <=> Xanthosine 5'-phosphate. IMP + NAD+ + H2O <=> Xanthosine 5'-phosphate + NADH + H+ (R01130, EC 1.1.1.205). Catalysed by IMP dehydrogenase: EKH84_02695, guaB (EKH84_19775).
* Xanthosine 5'-phosphate <=> Xanthine. Xanthosine 5'-phosphate + Diphosphate <=> Xanthine + 5-Phospho-alpha-D-ribose 1-diphosphate (R02142, EC 2.4.2.22, 2.4.2.8). Catalysed by hypoxanthine phosphoribosyltransferase: hpt (EKH84_11655), hpt (EKH84_20430); xanthine phosphoribosyltransferase: EKH84_18995.
* Xanthosine 5'-phosphate <=> Xanthosine. Xanthosine 5'-phosphate + H2O <=> Xanthosine + Orthophosphate (R02719, EC 3.1.3.5). Catalysed by 5'-nucleotidase: EKH84_06520.
* Xanthosine <=> Xanthine. Xanthosine + Orthophosphate <=> Xanthine + alpha-D-Ribose 1-phosphate (R02297, EC 2.4.2.1). Catalysed by purine-nucleoside phosphorylase: deoD (EKH84_09755); purine/pyrimidine-nucleoside phosphorylase: EKH84_08700.
* L-Asparagine <=> L-Aspartate. ATP + L-Aspartate + Ammonia <=> AMP + Diphosphate + L-Asparagine (R00483, EC 6.3.1.1). Catalysed by aspartate--ammonia ligase: EKH84_10955.
* L-Asparagine <=> L-Aspartate. L-Asparagine + H2O <=> L-Aspartate + Ammonia (R00485, EC 3.5.1.1). Catalysed by L-asparaginase: EKH84_15010.
* Sulfate <=> Adenylyl sulfate. ATP + Sulfate <=> Diphosphate + Adenylyl sulfate (R00529, EC 2.7.7.4). Catalysed by sulfate adenylyltransferase subunit 1: EKH84_03180; sulfate adenylyltransferase subunit 2: EKH84_03175.
* L-Asparagine <=> L-Aspartate. ATP + L-Aspartate + L-Glutamine + H2O <=> AMP + Diphosphate + L-Asparagine + L-Glutamate (R00578, EC 6.3.5.4). Catalysed by asparagine synthase (glutamine-hydrolysing): asnB (EKH84_00300), asnB (EKH84_07940).
* (S)-Lactate <=> Pyruvate. (S)-Lactate + NAD+ <=> Pyruvate + NADH + H+ (R00703, EC 1.1.1.27). Catalysed by L-lactate dehydrogenase: EKH84_10965.
* Ethanol <=> Acetaldehyde. Ethanol + NAD+ <=> Acetaldehyde + NADH + H+ (R00754, EC 1.1.1.1). Catalysed by acetaldehyde dehydrogenase / alcohol dehydrogenase: adhE (EKH84_00725), adhE (EKH84_07060).
* 5-Phosphoribosylamine <=> 5-Phospho-alpha-D-ribose 1-diphosphate. 5-Phosphoribosylamine + Diphosphate + L-Glutamate <=> L-Glutamine + 5-Phospho-alpha-D-ribose 1-diphosphate + H2O (R01072, EC 2.4.2.14). Catalysed by amidophosphoribosyltransferase: EKH84_09940, EKH84_10395.
* L-Leucine <=> 4-Methyl-2-oxopentanoate. L-Leucine + 2-Oxoglutarate <=> 4-Methyl-2-oxopentanoate + L-Glutamate (R01090, EC 2.6.1.42). Catalysed by branched-chain amino acid aminotransferase: ilvE.
* alpha-D-Glucose <=> beta-D-Glucose (R01602, EC 5.1.3.3). Catalysed by aldose 1-epimerase: EKH84_05900, EKH84_17715.
* beta-D-Glucose <=> beta-D-Glucose 6-phosphate. ATP + beta-D-Glucose <=> ADP + beta-D-Glucose 6-phosphate (R01600, EC 2.7.1.2). Catalysed by glucokinase: EKH84_10770.
* Apo-[acyl-carrier protein] <=> Acyl-carrier protein. CoA + Apo-[acyl-carrier protein] <=> Adenosine 3',5'-bisphosphate + Acyl-carrier protein (R01625, EC 2.7.8.7). Catalysed by holo-[acyl-carrier protein] synthase: EKH84_18040.
* alpha-D-Glucose <=> alpha-D-Glucose 6-phosphate. ATP + alpha-D-Glucose <=> ADP + alpha-D-Glucose 6-phosphate (R01786, EC 2.7.1.2). Catalysed by glucokinase: EKH84_10770.
* N-Acetylornithine <=> N-Acetyl-L-glutamate 5-semialdehyde. N-Acetylornithine + 2-Oxoglutarate <=> N-Acetyl-L-glutamate 5-semialdehyde + L-Glutamate (R02283, EC 2.6.1.11). Catalysed by acetylornithine/N-succinyldiaminopimelate aminotransferase: EKH84_09550.
* Prunasin <=> Mandelonitrile. Prunasin + H2O <=> Mandelonitrile + D-Glucose (R02558, EC 3.2.1.21). Catalysed by beta-glucosidase: EKH84_06090, EKH84_06115, EKH84_06750, EKH84_10725; beta-glucosidase: EKH84_18740.
* Prunasin <=> Amygdalin. Prunasin + D-Glucose <=> Amygdalin + H2O (R02985, EC 3.2.1.21). Catalysed by beta-glucosidase: EKH84_06090, EKH84_06115, EKH84_06750, EKH84_10725; beta-glucosidase: EKH84_18740.
* 5-Phosphoribosylamine <=> 5'-Phosphoribosylglycinamide. ATP + 5-Phosphoribosylamine + Glycine <=> ADP + Orthophosphate + 5'-Phosphoribosylglycinamide (R04144, EC 6.3.4.13). Catalysed by phosphoribosylamine---glycine ligase: purD (EKH84_09955).
* 5'-Phosphoribosylglycinamide <=> 5'-Phosphoribosyl-N-formylglycinamide. 10-Formyltetrahydrofolate + 5'-Phosphoribosylglycinamide <=> Tetrahydrofolate + 5'-Phosphoribosyl-N-formylglycinamide (R04325, EC 2.1.2.2). Catalysed by phosphoribosylglycinamide formyltransferase 1: EKH84_09950.
* 5'-Phosphoribosyl-N-formylglycinamide <=> 2-(Formamido)-N1-(5'-phosphoribosyl)acetamidine. ATP + 5'-Phosphoribosyl-N-formylglycinamide + L-Glutamine + H2O <=> ADP + Orthophosphate + 2-(Formamido)-N1-(5'-phosphoribosyl)acetamidine + L-Glutamate (R04463, EC 6.3.5.3). Catalysed by phosphoribosylformylglycinamidine synthase: EKH84_09925.
* 2-(Formamido)-N1-(5'-phosphoribosyl)acetamidine <=> Aminoimidazole ribotide. ATP + 2-(Formamido)-N1-(5'-phosphoribosyl)acetamidine <=> ADP + Orthophosphate + Aminoimidazole ribotide (R04208, EC 6.3.3.1). Catalysed by phosphoribosylformylglycinamidine cyclo-ligase: EKH84_09945.
* Aminoimidazole ribotide <=> 5-Carboxyamino-1-(5-phospho-D-ribosyl)imidazole. ATP + Aminoimidazole ribotide + HCO3- <=> ADP + Orthophosphate + 5-Carboxyamino-1-(5-phospho-D-ribosyl)imidazole (R07404, EC 6.3.4.18). Catalysed by 5-(carboxyamino)imidazole ribonucleotide synthase: EKH84_21010.
* 5-Carboxyamino-1-(5-phospho-D-ribosyl)imidazole <=> 1-(5-Phospho-D-ribosyl)-5-amino-4-imidazolecarboxylate (R07405, EC 5.4.99.18). Catalysed by 5-(carboxyamino)imidazole ribonucleotide mutase: purE (EKH84_01110), purE (EKH84_09930).
* 1-(5-Phospho-D-ribosyl)-5-amino-4-imidazolecarboxylate <=> 1-(5'-Phosphoribosyl)-5-amino-4-(N-succinocarboxamide)-imidazole. ATP + 1-(5-Phospho-D-ribosyl)-5-amino-4-imidazolecarboxylate + L-Aspartate <=> ADP + Orthophosphate + 1-(5'-Phosphoribosyl)-5-amino-4-(N-succinocarboxamide)-imidazole (R04591, EC 6.3.2.6). Catalysed by phosphoribosylaminoimidazole-succinocarboxamide synthase: EKH84_09935.
* 1-(5'-Phosphoribosyl)-5-amino-4-(N-succinocarboxamide)-imidazole <=> 1-(5'-Phosphoribosyl)-5-amino-4-imidazolecarboxamide. 1-(5'-Phosphoribosyl)-5-amino-4-(N-succinocarboxamide)-imidazole <=> Fumarate + 1-(5'-Phosphoribosyl)-5-amino-4-imidazolecarboxamide (R04559, EC 4.3.2.2). Catalysed by adenylosuccinate lyase: EKH84_14940.
* 1-(5'-Phosphoribosyl)-5-amino-4-imidazolecarboxamide <=> 1-(5'-Phosphoribosyl)-5-formamido-4-imidazolecarboxamide. 10-Formyltetrahydrofolate + 1-(5'-Phosphoribosyl)-5-amino-4-imidazolecarboxamide <=> Tetrahydrofolate + 1-(5'-Phosphoribosyl)-5-formamido-4-imidazolecarboxamide (R04560, EC 2.1.2.3). Catalysed by phosphoribosylaminoimidazolecarboxamide formyltransferase / IMP cyclohydrolase: EKH84_18945.
* Links Sinigrin and Sinigrin-6-phosphate. Sinigrin + Protein N(pi)-phospho-L-histidine <=> Sinigrin-6-phosphate + Protein histidine (R13791, EC 2.7.1.-). Catalysed by beta-glucoside PTS system EIICBA component: EKH84_00920.
* UDP-glucose <=> D-Glucose 1-phosphate. UTP + D-Glucose 1-phosphate <=> Diphosphate + UDP-glucose (R00289, EC 2.7.7.9). Catalysed by UTP--glucose-1-phosphate uridylyltransferase: galU (EKH84_00525).
* D-Fructose <=> D-Fructose 6-phosphate. ATP + D-Fructose <=> ADP + D-Fructose 6-phosphate (R00760, EC 2.7.1.4). Catalysed by fructokinase: EKH84_03135, EKH84_06635, EKH84_20010.
* Sucrose <=> D-Fructose. Sucrose + H2O <=> D-Fructose + D-Glucose (R00801, EC 3.2.1.20, 3.2.1.26). Catalysed by alpha-glucosidase: EKH84_05710, EKH84_06985; beta-fructofuranosidase: EKH84_03130.
* Sinigrin-6-phosphate + H2O <=> Allyl isothiocyanate + Sulfate + D-Glucose 6-phosphate (R13792, EC 3.2.1.86). Catalysed by 6-phospho-beta-glucosidase: ascB (EKH84_00915).

[Other genes on the map]
* EKH84_14460: pyruvate, phosphate dikinase [K01006; EC 2.7.9.1]
* plsX (EKH84_14240): phosphate acyltransferase PlsX [K03621; EC 2.3.1.274]

[Modules complete in this genome]
* Lysine biosynthesis, DAP aminotransferase pathway, aspartate => lysine (M00527)
* Valine/isoleucine biosynthesis, pyruvate => valine / 2-oxobutanoate => isoleucine (M00019)
* Cysteine biosynthesis, serine => cysteine (M00021)
* Shikimate pathway, phosphoenolpyruvate + erythrose-4P => chorismate (M00022)
* Tryptophan biosynthesis, chorismate => tryptophan (M00023)
* Riboflavin biosynthesis, plants and bacteria, GTP => riboflavin/FMN/FAD (M00125)
* Histidine biosynthesis, PRPP => histidine (M00026)
* Threonine biosynthesis, aspartate => homoserine => threonine (M00018)
* Leucine biosynthesis, 2-oxoisovalerate => 2-oxoisocaproate (M00432)
* dTDP-L-Rha biosynthesis, Glc-1P => dTDP-L-Rha (M00793)
